One subsystem of AGORA2 Campylobacter jejuni subsp doylei 269 97, a genome-scale metabolic model of Campylobacter jejuni subsp doylei 269 97, version 2.01: 4 reactions and 2 genes.

1. Coniferyl aldehyde:NADP oxidoreductase
   Coniferaldehyde + H2O + NADP+ <=> Ferulate + 2 H+ + NADPH  (cytosol)
   Genes: WP_011990486.1 or JJD26997_RS06470

2. Coniferyl aldehyde:NAD oxidoreductase
   Coniferaldehyde + H2O + NAD+ <=> Ferulate + 2 H+ + NADH  (cytosol)
   Genes: WP_011990486.1 or JJD26997_RS06470

3. sinapoyl aldehyde:NADP oxidoreductase
   H2O + NADP+ + Sinapaldehyde <=> 2 H+ + NADPH + Sinapate  (cytosol)
   Genes: WP_011990486.1 or JJD26997_RS06470

4. sinapoyl aldehyde:NAD oxidoreductase
   H2O + NAD+ + Sinapaldehyde <=> 2 H+ + NADH + Sinapate  (cytosol)
   Genes: WP_011990486.1 or JJD26997_RS06470

Subsystem: Phenylpropanoid biosynthesis